NP_bin_55_pep (JianfengLiu1/Biohydrogen_GEMs_iMeta): Valine, leucine, and isoleucine metabolism
Organism: an organism or community that the file does not name
7 reactions and 4 genes.
The model file names no subsystems; reactions are grouped by the subsystem or pathway that their identifiers have in BiGG, VMH, KEGG or MetaCyc, so a group may be only a fragment of its pathway.

reaction | equation | compartment | EC | gene rule | PMID
IPMD: 3-isopropylmalate dehydrogenase | 3-Carboxy-2-hydroxy-4-methylpentanoate + NAD+ → 3-Carboxy-4-methyl-2-oxopentanoate + H+ + NADH | cytosol | 1.1.1.85 | NP_bin_55_GM000277 | -
OMCDC: 2-Oxo-4-methyl-3-carboxypentanoate decarboxylation | 3-Carboxy-4-methyl-2-oxopentanoate + H+ → 4-Methyl-2-oxopentanoate + CO2 | cytosol | 1.1.1.85 | NP_bin_55_GM000277 (can also be spontaneous) | -
LEUTAi: Leucine transaminase (irreversible) | 4-Methyl-2-oxopentanoate + L-Glutamate → 2-Oxoglutarate + L-Leucine | cytosol | 2.6.1.42, 2.6.1.6, 2.6.1.67 | - | -
IPPMIa: 3-isopropylmalate dehydratase | 3-Carboxy-2-hydroxy-4-methylpentanoate ⇌ 2-Isopropylmaleate + H2O | cytosol | 4.2.1.33 | NP_bin_55_GM000202 or NP_bin_55_GM000367 or (NP_bin_55_GM000202 and NP_bin_55_GM000203) | -
IPPMIb: 2-isopropylmalate hydratase | 2-Isopropylmaleate + H2O ⇌ 3-Carboxy-3-hydroxy-4-methylpentanoate | cytosol | 4.2.1.33 | NP_bin_55_GM000202 or NP_bin_55_GM000367 or (NP_bin_55_GM000202 and NP_bin_55_GM000203) | -
IPPS: 2-isopropylmalate synthase | 3-Methyl-2-oxobutanoate + Acetyl-CoA + H2O → 3-Carboxy-3-hydroxy-4-methylpentanoate + CoA + H+ | cytosol | 2.3.3.13 | - | -
VPAMTr: Valine-pyruvate aminotransferase | 3-Methyl-2-oxobutanoate + L-Alanine ⇌ Pyruvate + L-Valine | cytosol | 2.6.1.66 | - | -

Genes: NP_bin_55_GM000277, NP_bin_55_GM000202, NP_bin_55_GM000367, NP_bin_55_GM000203